One subsystem of EMBL GEMs Lactobacillus camelliae DSM 22697 JCM 13995, a genome-scale metabolic model of Lactobacillus camelliae DSM 22697 JCM 13995: 55 reactions and 5 genes.
The model file names no subsystems; reactions are grouped by the subsystem or pathway that their identifiers have in BiGG, VMH, KEGG or MetaCyc, so a group may be only a fragment of its pathway.

1. Acyl-(acyl carrier protein):phosphate acyltransferase (C12:0)
   Dodecanoyl-ACP (n-C12:0ACP) + H+ + Phosphate -> Acyl carrier protein + Dodecanoly-phosphate (n-C12:0)  (cytosol)
   Genes: WP_054665534.1

2. Acylphosphatase (C12:0)
   Dodecanoly-phosphate (n-C12:0) + H2O -> Dodecanoate (n-C12:0) + 2 H+ + Phosphate  (cytosol)

3. 2-acyl-glycerophospho-ethanolamine acyltransferase (n-C12:0)
   2-Acyl-sn-glycero-3-phosphoethanolamine (n-C12:0) + ATP + Dodecanoate (n-C12:0) -> AMP + Phosphatidylethanolamine (didodecanoyl, n-C12:0) + Diphosphate  (cytosol)

4. Acyl-(acyl carrier protein):phosphate acyltransferase (C14:0)
   H+ + Myristoyl-ACP (n-C14:0ACP) + Phosphate -> Acyl carrier protein + Tetradecanoyl-phosphate (n-C14:0)  (cytosol)
   Genes: WP_054665534.1

5. Acylphosphatase (C14:0)
   H2O + Tetradecanoyl-phosphate (n-C14:0) -> 2 H+ + Phosphate + Tetradecanoate (n-C14:0)  (cytosol)

6. 2-acyl-glycerophospho-ethanolamine acyltransferase (n-C14:0)
   2-Acyl-sn-glycero-3-phosphoethanolamine (n-C14:0) + ATP + Tetradecanoate (n-C14:0) -> AMP + Phosphatidylethanolamine (ditetradecanoyl, n-C14:0) + Diphosphate  (cytosol)

7. Acyl-(acyl carrier protein):phosphate acyltransferase (C14:1)
   H+ + Phosphate + Cis-tetradec-7-enoyl-[acyl-carrier protein] (n-C14:1) -> Acyl carrier protein + Tetradecanoyl-phosphate (n-C14:1)  (cytosol)
   Genes: WP_054665534.1

8. Acylphosphatase (C14:1)
   H2O + Tetradecanoyl-phosphate (n-C14:1) -> 2 H+ + Phosphate + Tetradecenoate (n-C14:1)  (cytosol)

9. 2-acyl-glycerophospho-glycerol acyltransferase (n-C14:1)
   2-Acyl-sn-glycero-3-phosphoglycerol (n-C14:1) + ATP + Tetradecenoate (n-C14:1) -> AMP + Phosphatidylglycerol (ditetradec-7-enoyl, n-C14:1) + Diphosphate  (cytosol)

10. Acyl-(acyl carrier protein):phosphate acyltransferase (C16:0)
   H+ + Palmitoyl-ACP (n-C16:0ACP) + Phosphate -> Acyl carrier protein + Hexadecanoyl-phosphate (n-C16:0)  (cytosol)
   Genes: WP_054665534.1

11. Acylphosphatase (C16:0)
   H2O + Hexadecanoyl-phosphate (n-C16:0) -> 2 H+ + Hexadecanoate (n-C16:0) + Phosphate  (cytosol)

12. 2-acyl-glycerophospho-ethanolamine acyltransferase (n-C16:0), EC 2.3.1.40
   2-Acyl-sn-glycero-3-phosphoethanolamine (n-C16:0) + ATP + Hexadecanoate (n-C16:0) -> AMP + Phosphatidylethanolamine (dihexadecanoyl, n-C16:0) + Diphosphate  (cytosol)

13. Acyl-(acyl carrier protein):phosphate acyltransferase (C16:1)
   H+ + Cis-hexadec-9-enoyl-[acyl-carrier protein] (n-C16:1) + Phosphate -> Acyl carrier protein + Hexadecanoyl-phosphate (n-C16:1)  (cytosol)
   Genes: WP_054665534.1

14. Acylphosphatase (C16:1)
   H2O + Hexadecanoyl-phosphate (n-C16:1) -> 2 H+ + Hexadecenoate (n-C16:1) + Phosphate  (cytosol)

15. Acyl-(acyl carrier protein):phosphate acyltransferase (C18:0)
   H+ + Octadecanoyl-ACP (n-C18:0ACP) + Phosphate -> Acyl carrier protein + Octadecanoyl-phosphate (n-C18:0)  (cytosol)
   Genes: WP_054665534.1

16. Acylphosphatase (C18:0)
   H2O + Octadecanoyl-phosphate (n-C18:0) -> 2 H+ + Octadecanoate (n-C18:0) + Phosphate  (cytosol)

17. 2-acyl-glycerophospho-ethanolamine acyltransferase (n-C18:0), EC 2.3.1.40
   2-Acyl-sn-glycero-3-phosphoethanolamine (n-C18:0) + ATP + Octadecanoate (n-C18:0) -> AMP + Phosphatidylethanolamine (dioctadecanoyl, n-C18:0) + Diphosphate  (cytosol)

18. Acyl-(acyl carrier protein):phosphate acyltransferase (C18:1)
   H+ + Cis-octadec-11-enoyl-[acyl-carrier protein] (n-C18:1) + Phosphate -> Acyl carrier protein + Octadecanoyl-phosphate (n-C18:1)  (cytosol)
   Genes: WP_054665534.1

19. Acylphosphatase (C18:1)
   H2O + Octadecanoyl-phosphate (n-C18:1) -> 2 H+ + Octadecenoate (n-C18:1) + Phosphate  (cytosol)

20. Lysophospholipase L2 (2-acylglycerophosphoethanolamine, n-C18:1)
   2-Acyl-sn-glycero-3-phosphoethanolamine (n-C18:1) + H2O -> Sn-Glycero-3-phosphoethanolamine + H+ + Octadecenoate (n-C18:1)  (cytosol)

21. Glycerophosphodiester phosphodiesterase (Glycerophosphoethanolamine), EC 3.1.4.46
   Sn-Glycero-3-phosphoethanolamine + H2O -> Ethanolamine + Glycerol 3-phosphate + H+  (cytosol)
   Genes: WP_054665302.1 or WP_082397784.1

22. Glycerol-3-phosphate acyltransferase (C12:0), EC 2.3.1.15
   Dodecanoyl-ACP (n-C12:0ACP) + Glycerol 3-phosphate -> 1-dodecanoyl-sn-glycerol 3-phosphate + Acyl carrier protein  (cytosol)
   Genes: WP_054665534.1

23. 1-tetradecanoyl-sn-glycerol 3-phosphate O-acyltransferase (n-C12:0), EC 2.3.1.51
   1-dodecanoyl-sn-glycerol 3-phosphate + Dodecanoyl-ACP (n-C12:0ACP) -> Acyl carrier protein + 1,2-didodecanoyl-sn-glycerol 3-phosphate  (cytosol)

24. CDP-diacylglycerol synthetase (n-C12:0), EC 2.7.7.41
   CTP + H+ + 1,2-didodecanoyl-sn-glycerol 3-phosphate -> CDP-1,2-didodecanoylglycerol + Diphosphate  (cytosol)
   Genes: WP_054663612.1

25. Phosphatidylglycerol synthase (n-C12:0), EC 2.7.8.5
   CDP-1,2-didodecanoylglycerol + Glycerol 3-phosphate -> CMP + H+ + Phosphatidylglycerophosphate (didodecanoyl, n-C12:0)  (cytosol)

26. Glycerol-3-phosphate acyltransferase (C14:0), EC 2.3.1.15
   Glycerol 3-phosphate + Myristoyl-ACP (n-C14:0ACP) -> 1-tetradecanoyl-sn-glycerol 3-phosphate + Acyl carrier protein  (cytosol)
   Genes: WP_054665534.1

27. 1-tetradecanoyl-sn-glycerol 3-phosphate O-acyltransferase (n-C14:0), EC 2.3.1.51
   1-tetradecanoyl-sn-glycerol 3-phosphate + Myristoyl-ACP (n-C14:0ACP) -> Acyl carrier protein + 1,2-ditetradecanoyl-sn-glycerol 3-phosphate  (cytosol)

28. CDP-diacylglycerol synthetase (n-C14:0), EC 2.7.7.41
   CTP + H+ + 1,2-ditetradecanoyl-sn-glycerol 3-phosphate -> CDP-1,2-ditetradecanoylglycerol + Diphosphate  (cytosol)
   Genes: WP_054663612.1

29. Phosphatidylglycerol synthase (n-C14:0)
   CDP-1,2-ditetradecanoylglycerol + Glycerol 3-phosphate -> CMP + H+ + Phosphatidylglycerophosphate (ditetradecanoyl, n-C14:0)  (cytosol)

30. Glycerol-3-phosphate acyltransferase (C18:0), EC 2.3.1.15
   Glycerol 3-phosphate + Octadecanoyl-ACP (n-C18:0ACP) -> 1-octadecanoyl-sn-glycerol 3-phosphate + Acyl carrier protein  (cytosol)
   Genes: WP_054665534.1

31. 1-octadecanoyl-sn-glycerol 3-phosphate O-acyltransferase (n-C18:0), EC 2.3.1.51
   1-octadecanoyl-sn-glycerol 3-phosphate + Octadecanoyl-ACP (n-C18:0ACP) -> Acyl carrier protein + 1,2-dioctadecanoyl-sn-glycerol 3-phosphate  (cytosol)

32. CDP-diacylglycerol synthetase (n-C18:0), EC 2.7.7.41
   CTP + H+ + 1,2-dioctadecanoyl-sn-glycerol 3-phosphate -> CDP-1,2-dioctadecanoylglycerol + Diphosphate  (cytosol)
   Genes: WP_054663612.1

33. Phosphatidylglycerol synthase (n-C18:0), EC 2.7.8.5
   CDP-1,2-dioctadecanoylglycerol + Glycerol 3-phosphate -> CMP + H+ + Phosphatidylglycerophosphate (dioctadecanoyl, n-C18:0)  (cytosol)

34. Glycerol-3-phosphate acyltransferase (C18:1), EC 2.3.1.15
   Glycerol 3-phosphate + Cis-octadec-11-enoyl-[acyl-carrier protein] (n-C18:1) -> 1-octadec-11-enoyl-sn-glycerol 3-phosphate + Acyl carrier protein  (cytosol)
   Genes: WP_054665534.1

35. 1-octadec-7-enoyl-sn-glycerol 3-phosphate O-acyltransferase (n-C18:1), EC 2.3.1.51
   1-octadec-11-enoyl-sn-glycerol 3-phosphate + Cis-octadec-11-enoyl-[acyl-carrier protein] (n-C18:1) -> Acyl carrier protein + 1,2-dioctadec-11-enoyl-sn-glycerol 3-phosphate  (cytosol)

36. CDP-diacylglycerol synthetase (n-C18:1), EC 2.7.7.41
   CTP + H+ + 1,2-dioctadec-11-enoyl-sn-glycerol 3-phosphate -> CDP-1,2-dioctadec-11-enoylglycerol + Diphosphate  (cytosol)
   Genes: WP_054663612.1

37. Phosphatidylserine syntase (n-C18:1), EC 2.7.8.8
   CDP-1,2-dioctadec-11-enoylglycerol + L-Serine -> CMP + H+ + Phosphatidylserine (dioctadec-11-enoyl, n-C18:1)  (cytosol)

38. Phosphatidylserine decarboxylase (n-C18:1), EC 4.1.1.65
   H+ + Phosphatidylserine (dioctadec-11-enoyl, n-C18:1) -> CO2 + Phosphatidylethanolamine (dioctadec-11-enoyl, n-C18:1)  (cytosol)

39. Glycerol-3-phosphate dehydrogenase (NAD), EC 1.1.1.94
   Glycerol 3-phosphate + NAD+ <-> Dihydroxyacetone phosphate + H+ + NADH  (cytosol)
   Genes: WP_054661718.1

40. Lysophospholipase L2 (2-acylglycerophosphoglycerol, n-C12:0)
   2-Acyl-sn-glycero-3-phosphoglycerol (n-C12:0) + H2O -> Dodecanoate (n-C12:0) + Glycerophosphoglycerol + H+  (cytosol)

41. Glycerophosphodiester phosphodiesterase (Glycerophosphoglycerol), EC 3.1.4.46
   Glycerophosphoglycerol + H2O -> Glycerol + Glycerol 3-phosphate + H+  (cytosol)
   Genes: WP_054665302.1 or WP_082397784.1

42. Lysophospholipase L2 (2-acylglycerophosphoglycerol, n-C14:0)
   2-Acyl-sn-glycero-3-phosphoglycerol (n-C14:0) + H2O -> Glycerophosphoglycerol + H+ + Tetradecanoate (n-C14:0)  (cytosol)

43. Lysophospholipase L2 (2-acylglycerophosphoglycerol, n-C18:0)
   2-Acyl-sn-glycero-3-phosphoglycerol (n-C18:0) + H2O -> Glycerophosphoglycerol + H+ + Octadecanoate (n-C18:0)  (cytosol)

44. Phosphatidylglycerol phosphate phosphatase (periplasm, n-C14:0), EC 3.1.3.27
   H2O + Phosphatidylglycerophosphate (didodecanoyl, n-C12:0) -> Phosphatidylglycerol (didodecanoyl, n-C12:0) + Phosphate  (periplasm)

45. Phospholipase A1 (phosphatidylglycerol, n-C12:0) (periplasm)
   H2O + Phosphatidylglycerol (didodecanoyl, n-C12:0) -> 2-Acyl-sn-glycero-3-phosphoglycerol (n-C12:0) + Dodecanoate (n-C12:0) + H+  (periplasm)

46. Phosphatidylglycerol phosphate phosphatase (periplasm, n-C14:0)
   H2O + Phosphatidylglycerophosphate (ditetradecanoyl, n-C14:0) -> Phosphatidylglycerol (ditetradecanoyl, n-C14:0) + Phosphate  (periplasm)

47. Phospholipase A1 (phosphatidylglycerol, n-C14:0) (periplasm)
   H2O + Phosphatidylglycerol (ditetradecanoyl, n-C14:0) -> 2-Acyl-sn-glycero-3-phosphoglycerol (n-C14:0) + H+ + Tetradecanoate (n-C14:0)  (periplasm)

48. Phosphatidylglycerol phosphate phosphatase (periplasm, n-C18:0), EC 3.1.3.27
   H2O + Phosphatidylglycerophosphate (dioctadecanoyl, n-C18:0) -> Phosphatidylglycerol (dioctadecanoyl, n-C18:0) + Phosphate  (periplasm)

49. Phospholipase A1 (phosphatidylglycerol, n-C18:0) (periplasm)
   H2O + Phosphatidylglycerol (dioctadecanoyl, n-C18:0) -> 2-Acyl-sn-glycero-3-phosphoglycerol (n-C18:0) + H+ + Octadecanoate (n-C18:0)  (periplasm)

50. Phospholipase A1 (phosphatidylethanolamine, n-C12:0) (periplasm)
   H2O + Phosphatidylethanolamine (didodecanoyl, n-C12:0) -> 2-Acyl-sn-glycero-3-phosphoethanolamine (n-C12:0) + Dodecanoate (n-C12:0) + H+  (periplasm)

51. Phospholipase A1 (phosphatidylethanolamine, n-C14:0) (periplasm)
   H2O + Phosphatidylethanolamine (ditetradecanoyl, n-C14:0) -> 2-Acyl-sn-glycero-3-phosphoethanolamine (n-C14:0) + H+ + Tetradecanoate (n-C14:0)  (periplasm)

52. Phospholipase A1 (phosphatidylethanolamine, n-C16:0) (periplasm), EC 3.1.1.32
   H2O + Phosphatidylethanolamine (dihexadecanoyl, n-C16:0) -> 2-Acyl-sn-glycero-3-phosphoethanolamine (n-C16:0) + H+ + Hexadecanoate (n-C16:0)  (periplasm)

53. Phospholipase A1 (phosphatidylethanolamine, n-C18:0) (periplasm), EC 3.1.1.32
   H2O + Phosphatidylethanolamine (dioctadecanoyl, n-C18:0) -> 2-Acyl-sn-glycero-3-phosphoethanolamine (n-C18:0) + H+ + Octadecanoate (n-C18:0)  (periplasm)

54. Phospholipase A1 (phosphatidylethanolamine, n-C18:1) (periplasm)
   H2O + Phosphatidylethanolamine (dioctadec-11-enoyl, n-C18:1) -> 2-Acyl-sn-glycero-3-phosphoethanolamine (n-C18:1) + H+ + Octadecenoate (n-C18:1)  (periplasm)

55. Phospholipase A1 (phosphatidylglycerol, n-C14:1) (periplasm)
   H2O + Phosphatidylglycerol (ditetradec-7-enoyl, n-C14:1) -> 2-Acyl-sn-glycero-3-phosphoglycerol (n-C14:1) + H+ + Tetradecenoate (n-C14:1)  (periplasm)

Subsystem: Glycerophospholipid metabolism